AGORA2 Helicobacter pylori Hp M5: Glycerophospholipid metabolism (part 1 of 2)
Organism: Helicobacter pylori Hp M5
148 reactions and 35 genes.
Reactions are grouped by the subsystem they have in other AGORA2 strains.

1. S-adenosylhomocysteine nucleosidase (AHCYSNS), EC 3.2.2.9
   S-Adenosyl-L-homocysteine + Water -> Adenine + S-Ribosyl-L-homocysteine  (cytoplasm)

2. 14-methyl-hexa-decanoyl-ACP[acyl-carrier-protein] transferase (AIHPDCOATA), EC 2.3.1.180
   14-methyl-hexa-decanoyl-ACP + Coenzyme A <-> acyl carrier protein + fa12coa,Anteiso-C17:0 CoA Anteisoheptadecanoyl-CoA  (cytoplasm)
   Genes: AYS29_RS01505 or WP_001199019.1

3. 2-methylbutanoyl-CoA[acyl-carrier-protein] transferase (2MBCOATA), EC 2.3.1.180
   2-methylbutanoyl-CoA(4-) + acyl carrier protein <-> 2-methylbutanoyl-ACP,2-methylbutyryl-ACP + Coenzyme A  (cytoplasm)
   Genes: WP_001199019.1 or AYS29_RS01505

4. 12-methyl-tetra-decanoyl-ACP[acyl-carrier-protein] transferase (AIPDCOATA), EC 2.3.1.180
   12-methyl-tetra-decanoyl-ACP + Coenzyme A <-> acyl carrier protein + fa4coa,Anteiso-C15:0 CoA Anteisopentadecanoyl-CoA  (cytoplasm)
   Genes: AYS29_RS01505 or WP_001199019.1

5. 2-methylpropionyl-CoA[acyl-carrier-protein] transferase (IBCOATA), EC 2.3.1.180
   acyl carrier protein + isobutyryl-CoA(4-) <-> 2-methylpropionyl-ACP,isobutyryl-ACP + Coenzyme A  (cytoplasm)
   Genes: WP_001199019.1 or AYS29_RS01505

6. 14-methyl-pentadecanoyl-ACP[acyl-carrier-protein] transferase (IHDCOATA), EC 2.3.1.180
   14-methyl-pentadecanoyl-ACP + Coenzyme A <-> acyl carrier protein + fa6coa,Iso-C16:0 CoA Isohexadecanoyl-CoA  (cytoplasm)
   Genes: AYS29_RS01505 or WP_001199019.1

7. 15-methyl-hexa-decanoyl-ACP[acyl-carrier-protein] transferase (IHPDCOATA), EC 2.3.1.180
   15-methyl-hexa-decanoyl-ACP + Coenzyme A <-> acyl carrier protein + fa11coa, Iso-C17:0 CoA Isoheptadecanoyl-CoA  (cytoplasm)
   Genes: WP_001199019.1 or AYS29_RS01505

8. 13-methyl-tetra-decanoyl-ACP[acyl-carrier-protein] transferase (IPDCOATA), EC 2.3.1.180
   13-methyl-tetra-decanoyl-ACP + Coenzyme A <-> acyl carrier protein + fa3coa,Iso-C15:0 CoA Isopentadecanoyl-CoA  (cytoplasm)
   Genes: WP_001199019.1 or AYS29_RS01505

9. 12-methyl-tridecanoyl-ACP[acyl-carrier-protein] transferase (ITDCOATA), EC 2.3.1.180
   12-methyl-tridecanoyl-ACP + Coenzyme A <-> acyl carrier protein + fa1coa,Iso-C14:0 CoA Isotetradecanoyl-CoA  (cytoplasm)
   Genes: WP_001199019.1 or AYS29_RS01505

10. 3-methylbutanoyl-CoA[acyl-carrier-protein] transferase (IVCOATA), EC 2.3.1.180
   acyl carrier protein + Isovaleryl-CoA <-> 3-methylbutanoyl-ACP,isovaleryl-ACP + Coenzyme A  (cytoplasm)
   Genes: WP_001199019.1 or AYS29_RS01505

11. Malonyl CoAacyl carrier protein S malonyltransferase (MACPMT)
   acyl carrier protein + Malonyl-CoA -> Coenzyme A + Malonyl-[acyl-carrier protein]  (cytoplasm)
   Genes: WP_001199019.1 or AYS29_RS01505

12. hexadecanoyl-ACP[acyl-carrier-protein] transferase (PMTCOATA), EC 2.3.1.180
   Coenzyme A + Palmitoyl-ACP (n-C16:0ACP) <-> acyl carrier protein + Palmitoyl-CoA (n-C16:0CoA)  (cytoplasm)
   Genes: WP_001199019.1 or AYS29_RS01505

13. stearyl-ACP[acyl-carrier-protein] transferase (STCOATA), EC 2.3.1.180
   Coenzyme A + Octadecanoyl-ACP (n-C18:0ACP) <-> acyl carrier protein + Stearoyl-CoA (n-C18:0CoA)  (cytoplasm)
   Genes: WP_001199019.1 or AYS29_RS01505

14. tetradecanoyl-ACP[acyl-carrier-protein] transferase (TDCOATA), EC 2.3.1.180
   Coenzyme A + Myristoyl-ACP (n-C14:0ACP) <-> acyl carrier protein + Tetradecanoyl-CoA (n-C14:0CoA)  (cytoplasm)
   Genes: AYS29_RS01505 or WP_001199019.1

15. myristoyl-1-acylglycerol-3-phosphate O-acyltransferase (ACOAAGPAT140), EC 2.3.1.51
   1-tetradecanoyl-sn-glycerol 3-phosphate + Tetradecanoyl-CoA (n-C14:0CoA) -> Coenzyme A + 1,2-ditetradecanoyl-sn-glycerol 3-phosphate  (cytoplasm)
   Genes: WP_000841635.1 or AYS29_RS07535

16. CDP-diacylglycerol synthetase (n-C14:0) (DASYN140), EC 2.7.7.41
   CTP + proton + 1,2-ditetradecanoyl-sn-glycerol 3-phosphate -> CDP-1,2-ditetradecanoylglycerol + Diphosphate  (cytoplasm)
   Genes: WP_000656956.1 or AYS29_RS06465 or AYS29_RS07800 or AYS29_RS02095

17. CDP-Diacylglycerol pyrophostatase (n-C14:0) (CDAPPA140), EC 3.6.1.26
   CDP-1,2-ditetradecanoylglycerol + Water -> CMP + 2 proton + 1,2-ditetradecanoyl-sn-glycerol 3-phosphate  (cytoplasm)
   Genes: AYS29_RS05730

18. Phosphatidylglycerol synthase (n-C14:0) (PGSA140), EC 2.7.8.5
   CDP-1,2-ditetradecanoylglycerol + Glycerol 3-phosphate -> CMP + proton + Phosphatidylglycerophosphate (ditetradecanoyl, n-C14:0)  (cytoplasm)
   Genes: WP_000866197.1 or AYS29_RS03145

19. phosphatidylglycerol phosphate phosphatase (n-C14:0) (PGPP140), EC 3.1.3.27
   Water + Phosphatidylglycerophosphate (ditetradecanoyl, n-C14:0) -> Phosphatidylglycerol (ditetradecanoyl, n-C14:0) + hydrogenphosphate  (cytoplasm)
   Genes: AYS29_RS05060 or WP_000357117.1

20. myristoyl-cardiolipin synthase (CLPNS140), EC 2.7.8.-
   2 Phosphatidylglycerol (ditetradecanoyl, n-C14:0) <-> cardiolipin (tetratetradecanoyl, n-C14:0) + Glycerol  (cytoplasm)
   Genes: AYS29_RS01970

21. palmitoyl-cardiolipin synthase (CLPNS160), EC 2.7.8.-
   2 Phosphatidylglycerol (dihexadecanoyl, n-C16:0) <-> cardiolipin (tetrahexadecanoyl, n-C16:0) + Glycerol  (cytoplasm)
   Genes: AYS29_RS01970

22. stearoyl-cardiolipin synthase (CLPNS180), EC 2.7.8.-
   2 Phosphatidylglycerol (dioctadecanoyl, n-C18:0) <-> cardiolipin (tetraoctadecanoyl, n-C18:0) + Glycerol  (cytoplasm)
   Genes: AYS29_RS01970

23. anteisopentadecanoyl-cardiolipin synthase (CLPNSAI15), EC 2.7.8.-
   2 Phosphatidylglycerol (12-methyl-tetradecanoyl, anteiso-C15) <-> cardiolipin (12-methyl-tetradecanoyl, anteiso-C15) + Glycerol  (cytoplasm)
   Genes: AYS29_RS01970

24. anteisoheptadecanoyl-cardiolipin synthase (CLPNSAI17), EC 2.7.8.-
   2 Phosphatidylglycerol (14-methyl-hexadecanoyl, anteiso-C17) <-> cardiolipin (14-methyl-hexadecanoyl, anteiso-C17) + Glycerol  (cytoplasm)
   Genes: AYS29_RS01970

25. isotetradecanoyl-cardiolipin synthase (CLPNSI14), EC 2.7.8.-
   2 Phosphatidylglycerol (12-methyltridecanoyl, iso-C14) <-> cardiolipin (12-methyl-tridecanoyl, iso-C14) + Glycerol  (cytoplasm)
   Genes: AYS29_RS01970

26. isopentadecanoyl-cardiolipin synthase (CLPNSI15), EC 2.7.8.-
   2 Phosphatidylglycerol (13-methyltetradecanoyl, iso-C15) <-> cardiolipin (13-methyl-tetradecanoyl, iso-C15) + Glycerol  (cytoplasm)
   Genes: AYS29_RS01970

27. isohexadecanoyl-cardiolipin synthase (CLPNSI16), EC 2.7.8.-
   2 Phosphatidylglycerol (14-methylpentadecanoyl, iso-C16) <-> cardiolipin (14-methyl-pentadecanoyl, iso-C16) + Glycerol  (cytoplasm)
   Genes: AYS29_RS01970

28. isoheptadecanoyl-cardiolipin synthase (CLPNSI17), EC 2.7.8.-
   2 Phosphatidylglycerol (15-methyl-hexadecanoyl, iso-C17) <-> cardiolipin (15-methyl-hexadecanoyl, iso-C17) + Glycerol  (cytoplasm)
   Genes: AYS29_RS01970

29. Phosphatidylserine syntase (n-C14:0) (PSSA140), EC 2.7.8.8
   CDP-1,2-ditetradecanoylglycerol + L-serine -> CMP + proton + phosphatidylserine (ditetradecanoyl, n-C14:0)  (cytoplasm)
   Genes: WP_001122196.1 or AYS29_RS02875

30. Phosphatidylserine decarboxylase (n-C14:0) (PSD140), EC 4.1.1.65
   proton + phosphatidylserine (ditetradecanoyl, n-C14:0) -> Carbon dioxide + phosphatidylethanolamine (ditetradecanoyl, n-C14:0)  (cytoplasm)
   Genes: WP_000226171.1

31. stearoyl-1-acylglycerol-3-phosphate O-acyltransferase (ACOAAGPAT180), EC 2.3.1.51
   1-octadecanoyl-sn-glycerol 3-phosphate + Stearoyl-CoA (n-C18:0CoA) -> Coenzyme A + 1,2-dioctadecanoyl-sn-glycerol 3-phosphate  (cytoplasm)
   Genes: WP_000841635.1 or AYS29_RS07535

32. CDP-diacylglycerol synthetase (n-C18:0) (DASYN180), EC 2.7.7.41
   CTP + proton + 1,2-dioctadecanoyl-sn-glycerol 3-phosphate -> CDP-1,2-dioctadecanoylglycerol + Diphosphate  (cytoplasm)
   Genes: WP_000656956.1 or AYS29_RS07800 or AYS29_RS06465 or AYS29_RS02095

33. CDP-Diacylglycerol pyrophostatase (n-C18:0) (CDAPPA180), EC 3.6.1.26
   CDP-1,2-dioctadecanoylglycerol + Water -> CMP + 2 proton + 1,2-dioctadecanoyl-sn-glycerol 3-phosphate  (cytoplasm)
   Genes: AYS29_RS05730

34. Phosphatidylglycerol synthase (n-C18:0) (PGSA180), EC 2.7.8.5
   CDP-1,2-dioctadecanoylglycerol + Glycerol 3-phosphate -> CMP + proton + Phosphatidylglycerophosphate (dioctadecanoyl, n-C18:0)  (cytoplasm)
   Genes: AYS29_RS03145 or WP_000866197.1

35. phosphatidylglycerol phosphate phosphatase (n-C18:0) (PGPP180), EC 3.1.3.27
   Water + Phosphatidylglycerophosphate (dioctadecanoyl, n-C18:0) -> Phosphatidylglycerol (dioctadecanoyl, n-C18:0) + hydrogenphosphate  (cytoplasm)
   Genes: AYS29_RS05060 or WP_000357117.1

36. Phosphatidylserine syntase (n-C18:0) (PSSA180), EC 2.7.8.8
   CDP-1,2-dioctadecanoylglycerol + L-serine -> CMP + proton + phosphatidylserine (dioctadecanoyl, n-C18:0)  (cytoplasm)
   Genes: AYS29_RS02875 or WP_001122196.1

37. Phosphatidylserine decarboxylase (n-C18:0) (PSD180), EC 4.1.1.65
   proton + phosphatidylserine (dioctadecanoyl, n-C18:0) -> Carbon dioxide + phosphatidylethanolamine (dioctadecanoyl, n-C18:0)  (cytoplasm)
   Genes: WP_000226171.1

38. palmitoyl-1-acylglycerol-3-phosphate O-acyltransferase (ACOAAGPAT160), EC 2.3.1.51
   1-hexadecanoyl-sn-glycerol 3-phosphate + Palmitoyl-CoA (n-C16:0CoA) -> Coenzyme A + 1,2-dihexadecanoyl-sn-glycerol 3-phosphate  (cytoplasm)
   Genes: WP_000841635.1 or AYS29_RS07535

39. CDP-diacylglycerol synthetase (n-C16:0) (DASYN160), EC 2.7.7.41
   CTP + proton + 1,2-dihexadecanoyl-sn-glycerol 3-phosphate -> CDP-1,2-dihexadecanoylglycerol + Diphosphate  (cytoplasm)
   Genes: WP_000656956.1 or AYS29_RS02095 or AYS29_RS07800 or AYS29_RS06465

40. CDP-Diacylglycerol pyrophostatase (n-C16:0) (CDAPPA160), EC 3.6.1.26
   CDP-1,2-dihexadecanoylglycerol + Water -> CMP + 2 proton + 1,2-dihexadecanoyl-sn-glycerol 3-phosphate  (cytoplasm)
   Genes: AYS29_RS05730

41. Phosphatidylglycerol synthase (n-C16:0) (PGSA160), EC 2.7.8.5
   CDP-1,2-dihexadecanoylglycerol + Glycerol 3-phosphate -> CMP + proton + Phosphatidylglycerophosphate (dihexadecanoyl, n-C16:0)  (cytoplasm)
   Genes: AYS29_RS03145 or WP_000866197.1

42. phosphatidylglycerol phosphate phosphatase (n-C16:0) (PGPP160), EC 3.1.3.27
   Water + Phosphatidylglycerophosphate (dihexadecanoyl, n-C16:0) -> Phosphatidylglycerol (dihexadecanoyl, n-C16:0) + hydrogenphosphate  (cytoplasm)
   Genes: AYS29_RS05060 or WP_000357117.1

43. Phosphatidylserine syntase (n-C16:0) (PSSA160), EC 2.7.8.8
   CDP-1,2-dihexadecanoylglycerol + L-serine -> CMP + proton + phosphatidylserine (dihexadecanoyl, n-C16:0)  (cytoplasm)
   Genes: WP_001122196.1 or AYS29_RS02875

44. Phosphatidylserine decarboxylase (n-C16:0) (PSD160), EC 4.1.1.65
   proton + phosphatidylserine (dihexadecanoyl, n-C16:0) -> Carbon dioxide + phosphatidylethanolamine (dihexadecanoyl, n-C16:0)  (cytoplasm)
   Genes: WP_000226171.1

45. isotetradecanoyl-1-acylglycerol-3-phosphate O-acyltransferase (ACOAAGPATI14), EC 2.3.1.51
   1-isotetradecanoyl-sn-glycerol 3-phosphate (12-methyl-tridecanoyl, iso-C14) + fa1coa,Iso-C14:0 CoA Isotetradecanoyl-CoA -> Coenzyme A + proton + 1,2-diisotetradecanoyl-sn-glycerol 3-phosphate (12-methyl-tridecanoyl, iso-C14)  (cytoplasm)
   Genes: WP_000841635.1 or AYS29_RS07535

46. isotetradecanoyl-phosphatidate cytidylyltransferase (DASYNI14), EC 2.7.7.41
   CTP + proton + 1,2-diisotetradecanoyl-sn-glycerol 3-phosphate (12-methyl-tridecanoyl, iso-C14) -> CDP-1,2-diisotetradecanoylglycerol (12-methyl-tridecanoyl, iso-C14) + Diphosphate  (cytoplasm)
   Genes: AYS29_RS02095 or AYS29_RS06465 or AYS29_RS07800 or WP_000656956.1

47. isotetradecanoyl-CDPdiacylglycerolsn-glycerol-3-phosphate 3-phosphatidyltransferase (PGSAI14), EC 2.7.8.5
   CDP-1,2-diisotetradecanoylglycerol (12-methyl-tridecanoyl, iso-C14) + Glycerol 3-phosphate -> CMP + proton + Phosphatidylglycerophosphate (12-methyltridecanoyl, iso-C14)  (cytoplasm)
   Genes: WP_000866197.1 or AYS29_RS03145

48. isotetradecanoyl-Phosphatidylglycerophosphate phosphohydrolase (PGPPI14), EC 3.1.3.27
   Water + Phosphatidylglycerophosphate (12-methyltridecanoyl, iso-C14) -> Phosphatidylglycerol (12-methyltridecanoyl, iso-C14) + hydrogenphosphate  (cytoplasm)
   Genes: WP_000357117.1 or AYS29_RS05060

49. isotetradecanoyl-CDPdiacylglycerol-serine O-phosphatidyltransferase (PSSAI14), EC 2.7.8.8
   CDP-1,2-diisotetradecanoylglycerol (12-methyl-tridecanoyl, iso-C14) + L-serine -> CMP + proton + Phosphatidylserine (12-methyl-tridecanoyl, iso-C14)  (cytoplasm)
   Genes: AYS29_RS02875 or WP_001122196.1

50. isotetradecanoyl-phosphatidylserine decarboxylase (PSDI14), EC 4.1.1.65
   proton + Phosphatidylserine (12-methyl-tridecanoyl, iso-C14) -> Carbon dioxide + Phosphatidylethanolamine (12-methyl-tridecanoyl, iso-C14)  (cytoplasm)
   Genes: WP_000226171.1

51. isotetradecanoyl-glycerol-3-phosphate O-acyltransferase (G3PATI14), EC 2.3.1.15
   Glycerol 3-phosphate + proton + fa1coa,Iso-C14:0 CoA Isotetradecanoyl-CoA -> 1-isotetradecanoyl-sn-glycerol 3-phosphate (12-methyl-tridecanoyl, iso-C14) + Coenzyme A  (cytoplasm)
   Genes: WP_001879001.1 or (AYS29_RS02025 and AYS29_RS00520)

52. isopentadecanoyl-1-acylglycerol-3-phosphate O-acyltransferase (ACOAAGPATI15), EC 2.3.1.51
   1-isopentadecanoyl-sn-glycerol 3-phosphate (13-methyl-tetradecanoyl, iso-C15) + fa3coa,Iso-C15:0 CoA Isopentadecanoyl-CoA -> Coenzyme A + proton + 1,2-diisopentadecanoyl-sn-glycerol 3-phosphate (13-methyl-tetradecanoyl, iso-C15)  (cytoplasm)
   Genes: WP_000841635.1 or AYS29_RS07535

53. isopentadecanoyl-phosphatidate cytidylyltransferase (DASYNI15), EC 2.7.7.41
   CTP + proton + 1,2-diisopentadecanoyl-sn-glycerol 3-phosphate (13-methyl-tetradecanoyl, iso-C15) -> CDP-1,2-diisopentadecanoylglycerol (13-methyl-tetradecanoyl, iso-C15) + Diphosphate  (cytoplasm)
   Genes: AYS29_RS07800 or AYS29_RS06465 or AYS29_RS02095 or WP_000656956.1

54. isopentadecanoyl-CDPdiacylglycerolsn-glycerol-3-phosphate 3-phosphatidyltransferase (PGSAI15), EC 2.7.8.5
   CDP-1,2-diisopentadecanoylglycerol (13-methyl-tetradecanoyl, iso-C15) + Glycerol 3-phosphate -> CMP + proton + Phosphatidylglycerophosphate (13-methyltetradecanoyl, iso-C15)  (cytoplasm)
   Genes: WP_000866197.1 or AYS29_RS03145

55. isopentadecanoyl-Phosphatidylglycerophosphate phosphohydrolase (PGPPI15), EC 3.1.3.27
   Water + Phosphatidylglycerophosphate (13-methyltetradecanoyl, iso-C15) -> Phosphatidylglycerol (13-methyltetradecanoyl, iso-C15) + hydrogenphosphate  (cytoplasm)
   Genes: WP_000357117.1 or AYS29_RS05060

56. isopentadecanoyl-CDPdiacylglycerol-serine O-phosphatidyltransferase (PSSAI15), EC 2.7.8.8
   CDP-1,2-diisopentadecanoylglycerol (13-methyl-tetradecanoyl, iso-C15) + L-serine -> CMP + proton + Phosphatidylserine (13-methyl-tetradecanoyl, iso-C15)  (cytoplasm)
   Genes: WP_001122196.1 or AYS29_RS02875

57. isopentadecanoyl-phosphatidylserine decarboxylase (PSDI15), EC 4.1.1.65
   proton + Phosphatidylserine (13-methyl-tetradecanoyl, iso-C15) -> Carbon dioxide + Phosphatidylethanolamine (13-methyl-tetradecanoyl, iso-C15)  (cytoplasm)
   Genes: WP_000226171.1

58. isopentadecanoyl-glycerol-3-phosphate O-acyltransferase (G3PATI15), EC 2.3.1.15
   Glycerol 3-phosphate + proton + fa3coa,Iso-C15:0 CoA Isopentadecanoyl-CoA -> 1-isopentadecanoyl-sn-glycerol 3-phosphate (13-methyl-tetradecanoyl, iso-C15) + Coenzyme A  (cytoplasm)
   Genes: WP_001879001.1 or (AYS29_RS00520 and AYS29_RS02025)

59. isoheptadecanoyl-1-acylglycerol-3-phosphate O-acyltransferase (ACOAAGPATI17), EC 2.3.1.51
   1-isoheptadecanoyl-sn-glycerol 3-phosphate (15-methyl-hexadecanoyl, iso-C17) + fa11coa, Iso-C17:0 CoA Isoheptadecanoyl-CoA -> Coenzyme A + 1,2-diisoheptadecanoyl-sn-glycerol 3-phosphate (15-methyl-hexadecanoyl, iso-C17)  (cytoplasm)
   Genes: WP_000841635.1 or AYS29_RS07535

60. isoheptadecanoyl-phosphatidate cytidylyltransferase (DASYNI17), EC 2.7.7.41
   CTP + proton + 1,2-diisoheptadecanoyl-sn-glycerol 3-phosphate (15-methyl-hexadecanoyl, iso-C17) -> CDP-1,2-diisoheptadecanoylglycerol (15-methyl-hexadecanoyl, iso-C17) + Diphosphate  (cytoplasm)
   Genes: AYS29_RS07800 or AYS29_RS06465 or AYS29_RS02095 or WP_000656956.1

61. isoheptadecanoyl-CDPdiacylglycerolsn-glycerol-3-phosphate 3-phosphatidyltransferase (PGSAI17), EC 2.7.8.5
   CDP-1,2-diisoheptadecanoylglycerol (15-methyl-hexadecanoyl, iso-C17) + Glycerol 3-phosphate -> CMP + proton + Phosphatidylglycerophosphate (15-methyl-hexadecanoyl, iso-C17)  (cytoplasm)
   Genes: AYS29_RS03145 or WP_000866197.1

62. isoheptadecanoyl-Phosphatidylglycerophosphate phosphohydrolase (PGPPI17), EC 3.1.3.27
   Water + Phosphatidylglycerophosphate (15-methyl-hexadecanoyl, iso-C17) -> Phosphatidylglycerol (15-methyl-hexadecanoyl, iso-C17) + hydrogenphosphate  (cytoplasm)
   Genes: WP_000357117.1 or AYS29_RS05060

63. isoheptadecanoyl-CDPdiacylglycerol-serine O-phosphatidyltransferase (PSSAI17), EC 2.7.8.8
   CDP-1,2-diisoheptadecanoylglycerol (15-methyl-hexadecanoyl, iso-C17) + L-serine -> CMP + proton + Phosphatidylserine (15-methyl-hexadecanoyl, iso-C17)  (cytoplasm)
   Genes: WP_001122196.1 or AYS29_RS02875

64. isoheptadecanoyl-phosphatidylserine decarboxylase (PSDI17), EC 4.1.1.65
   proton + Phosphatidylserine (15-methyl-hexadecanoyl, iso-C17) -> Carbon dioxide + Phosphatidylethanolamine (15-methyl-hexadecanoyl, iso-C17)  (cytoplasm)
   Genes: WP_000226171.1

65. isoheptadecanoyl-glycerol-3-phosphate O-acyltransferase (G3PATI17), EC 2.3.1.15
   Glycerol 3-phosphate + fa11coa, Iso-C17:0 CoA Isoheptadecanoyl-CoA -> 1-isoheptadecanoyl-sn-glycerol 3-phosphate (15-methyl-hexadecanoyl, iso-C17) + Coenzyme A  (cytoplasm)
   Genes: WP_001879001.1 or (AYS29_RS02025 and AYS29_RS00520)

66. isohexadecanoyl-1-acylglycerol-3-phosphate O-acyltransferase (ACOAAGPATI16), EC 2.3.1.51
   1-isohexadecanoyl-sn-glycerol 3-phosphate (14-methyl-pentadecanoyl, iso-C16) + fa6coa,Iso-C16:0 CoA Isohexadecanoyl-CoA -> Coenzyme A + proton + 1,2-diisohexadecanoyl-sn-glycerol 3-phosphate (14-methyl-pentadecanoyl, iso-C16)  (cytoplasm)
   Genes: WP_000841635.1 or AYS29_RS07535

67. isohexadecanoyl-phosphatidate cytidylyltransferase (DASYNI16), EC 2.7.7.41
   CTP + proton + 1,2-diisohexadecanoyl-sn-glycerol 3-phosphate (14-methyl-pentadecanoyl, iso-C16) -> CDP-1,2-diisohexadecanoylglycerol (14-methyl-pentadecanoyl, iso-C16) + Diphosphate  (cytoplasm)
   Genes: AYS29_RS02095 or AYS29_RS07800 or AYS29_RS06465 or WP_000656956.1

68. isohexadecanoyl-CDPdiacylglycerolsn-glycerol-3-phosphate 3-phosphatidyltransferase (PGSAI16), EC 2.7.8.5
   CDP-1,2-diisohexadecanoylglycerol (14-methyl-pentadecanoyl, iso-C16) + Glycerol 3-phosphate -> CMP + proton + Phosphatidylglycerophosphate (14-methylpentadecanoyl, iso-C16)  (cytoplasm)
   Genes: AYS29_RS03145 or WP_000866197.1

69. isohexadecanoyl-Phosphatidylglycerophosphate phosphohydrolase (PGPPI16), EC 3.1.3.27
   Water + Phosphatidylglycerophosphate (14-methylpentadecanoyl, iso-C16) -> Phosphatidylglycerol (14-methylpentadecanoyl, iso-C16) + hydrogenphosphate  (cytoplasm)
   Genes: AYS29_RS05060 or WP_000357117.1

70. isohexadecanoyl-CDPdiacylglycerol-serine O-phosphatidyltransferase (PSSAI16), EC 2.7.8.8
   CDP-1,2-diisohexadecanoylglycerol (14-methyl-pentadecanoyl, iso-C16) + L-serine -> CMP + proton + Phosphatidylserine (14-methyl-pentadecanoyl, iso-C16)  (cytoplasm)
   Genes: WP_001122196.1 or AYS29_RS02875

71. isohexadecanoyl-phosphatidylserine decarboxylase (PSDI16), EC 4.1.1.65
   proton + Phosphatidylserine (14-methyl-pentadecanoyl, iso-C16) -> Carbon dioxide + Phosphatidylethanolamine (14-methyl-pentadecanoyl, iso-C16)  (cytoplasm)
   Genes: WP_000226171.1

72. isohexadecanoyl-glycerol-3-phosphate O-acyltransferase (G3PATI16), EC 2.3.1.15
   Glycerol 3-phosphate + proton + fa6coa,Iso-C16:0 CoA Isohexadecanoyl-CoA -> 1-isohexadecanoyl-sn-glycerol 3-phosphate (14-methyl-pentadecanoyl, iso-C16) + Coenzyme A  (cytoplasm)
   Genes: WP_001879001.1 or (AYS29_RS02025 and AYS29_RS00520)

73. anteisopentadecanoyl-1-acylglycerol-3-phosphate O-acyltransferase (ACOAAGPATAI15), EC 2.3.1.51
   1-anteisopentadecanoyl-sn-glycerol 3-phosphate (12-methyl-tetradecanoyl, anteiso-C15) + fa4coa,Anteiso-C15:0 CoA Anteisopentadecanoyl-CoA -> Coenzyme A + proton + 1,2-dianteisopentadecanoyl-sn-glycerol 3-phosphate (12-methyl-tetradecanoyl, anteiso-C15)  (cytoplasm)
   Genes: WP_000841635.1 or AYS29_RS07535

74. anteisopentadecanoyl-phosphatidate cytidylyltransferase (DASYNAI15), EC 2.7.7.41
   CTP + proton + 1,2-dianteisopentadecanoyl-sn-glycerol 3-phosphate (12-methyl-tetradecanoyl, anteiso-C15) -> CDP-1,2-dianteisopentadecanoylglycerol (12-methyl-tetradecanoyl, anteiso-C15) + Diphosphate  (cytoplasm)
   Genes: AYS29_RS02095 or AYS29_RS07800 or AYS29_RS06465 or WP_000656956.1